blankName (saracardoso/Metabolic_Models): Metabolism of other amino acids
Organism: Homo sapiens
12 reactions and 9 genes.

- ATP + H+ + selenate -> adenylylselenate + PPi in the cytosol. MAR07128 (EC 2.7.7.4), encoded by PAPSS1 or PAPSS2.
- adenylylselenate + ATP -> 3-phosphoadenylylselenate + ADP + H+ in the cytosol. MAR07129 (EC 2.7.1.25), encoded by PAPSS1 or PAPSS2.
- 3-phosphoadenylylselenate + NADPH -> H+ + NADP+ + PAP + selenite in the cytosol. MAR07130, no gene assigned.
- 4 H+ + 3 NADPH + selenite <-> 3 H2O + 3 NADP+ + selenide in the cytosol. MAR07131 (EC 1.8.1.9), encoded by TXNRD2 or TXNRD3 or TXNRD1.
- alanine + H+ + pyridoxal-phosphate + selenide <-> pyridoxine-phosphate + selenocysteine in the cytosol. MAR07133 (EC 4.4.1.16), encoded by SCLY.
- H+ + SAH + se-methyl-L-selenocysteine <-> SAM + selenocysteine in the cytosol. MAR07140 (EC 2.1.1.9), no gene assigned.
- H2O + selenomethionine <-> 2-oxobutyrate + H+ + methaneselenol + NH3 in the cytosol. MAR07137 (EC 4.4.1.1), encoded by CTH.
- H2O + se-methyl-L-selenocysteine -> H+ + methaneselenol + NH3 + pyruvate in the cytosol. MAR07141 (EC 4.4.1.16), encoded by SCLY.
- D-alanine + H2O + O2 -> H+ + H2O2 + NH3 + pyruvate in the peroxisome. MAR07647 (EC 1.4.3.3), encoded by DAO. Closed in the default model.
- D-arginine + H2O + O2 -> 5-guanidino-2-oxopentanoate + H+ + H2O2 + NH3 in the peroxisome. MAR08689 (EC 1.4.3.3), encoded by DAO.
- D-ornithine + H2O + O2 -> 5-amino-2-oxopentanoic acid + H+ + H2O2 + NH3 in the peroxisome. MAR08690 (EC 1.4.3.3), encoded by DAO.
- H+ + hypotaurine + NADH + O2 -> H2O + NAD+ + taurine in the cytosol. MAR13083, encoded by FMO1. PMID 32156684. Closed in the default model.